bin7.mdl (vicru93/Community-scale-metabolic-modelling-in-AD): Synthesis and degradation of ketone bodies
Organism: an organism or community that the file does not name
3 reactions.
The model file names no subsystems; reactions are grouped by the subsystem or pathway that their identifiers have in BiGG, VMH, KEGG or MetaCyc, so a group may be only a fragment of its pathway.

reaction | equation | compartment | EC | gene rule | PMID
rxn01454_c0: acetyl-CoA:acetoacetyl-CoA C-acetyltransferase (thioester-hydrolysing, carboxymethyl-forming) | H2O + Acetyl-CoA + Acetoacetyl-CoA → HMG-CoA + CoA + H+ | cytosol | 4.1.3.5, 2.3.3.10 | - | -
rxn00290_c0: succinyl-CoA:acetoacetate CoA-transferase | Succinate + Acetoacetyl-CoA → Succinyl-CoA + Acetoacetate | cytosol | 2.8.3.5 | - | -
rxn00991_c0: (S)-3-hydroxy-3-methylglutaryl-CoA acetoacetate-lyase (acetyl-CoA-forming) | Acetyl-CoA + Acetoacetate → HMG-CoA | cytosol | 4.1.3.4 | - | -